One subsystem of 459 (emmaatlls/git_repository_emma), a genome-scale metabolic model of an organism or community that the file does not name: 4 reactions and 4 genes.
The model file names no subsystems; reactions are grouped by the subsystem or pathway that their identifiers have in BiGG, VMH, KEGG or MetaCyc, so a group may be only a fragment of its pathway.

- L Ectoine + H2O → N alpha AcetylL 2 4 diaminobutyrate in the cytosol. Ectoine hydrolase, encoded by FOINLA_00039.
- N alpha AcetylL 2 4 diaminobutyrate + H2O → L-2,4-Diaminobutanoate + Acetate + H+ in the cytosol. N acetyl diamonbutyric acid acylase, encoded by FOINLA_00040.
- L-2,4-Diaminobutanoate + 2-Oxoglutarate + H+ ⇌ L-Aspartate 4-semialdehyde + L-Glutamate in the cytosol. DABA aminotransferase, encoded by FOINLA_00028.
- L-Aspartate 4-semialdehyde + H2O + NADP+ → L-Aspartate + 2 H+ + NADPH in the cytosol. L aspartate semialdehyde dehydrogenase  NADP, encoded by FOINLA_00029.

Subsystem: Alternate Carbon and Nitrogen source, Ectoine Metabolism